AGORA2 Enterococcus faecalis D3: Nucleotide interconversion
Organism: Enterococcus faecalis D3
69 reactions and 34 genes.

reaction | equation | compartment | EC | gene rule | PMID
23PDE2: 2,3-Cyclic UMP 3-nucleotidohydrolase | 2,3-cyclic UMP(1-) + H2O => 3-UMP(2-) + H+ | cytosol | 3.1.4.16 | WMG_RS04215 or WMG_RS16900 | -
23PDE4: 2,3-Cyclic CMP 3-nucleotidohydrolase | 2,3-Cyclic CMP + H2O => 3-cmp + H+ | cytosol | 3.1.4.16 | WMG_RS04215 or WMG_RS16900 | -
23PDE7: 2,3-Cyclic AMP 3-nucleotidohydrolase | 2,3-Cyclic AMP + H2O => 3-AMP(2-) + H+ | cytosol | 3.1.4.16 | WMG_RS04215 or WMG_RS16900 | -
23PDE9: 2,3-Cyclic GMP 3-nucleotidohydrolase | 2,3-Cyclic GMP + H2O => 3-GMP + H+ | cytosol | 3.1.4.16 | WMG_RS16900 or WMG_RS04215 | -
ADK1: Adenylate Kinase | AMP + ATP <=> 2 ADP | cytosol | 2.7.4.3 | 1169288.3.212_17.peg | -
ADK2: adenylate kinase (Inorganic triphosphate) | AMP + triphosphate(5-) <=> ADP + Diphosphate | cytosol | 2.7.4.3 | WMG_RS04790 | -
ADK3: Adentylate Kinase (GTP) | AMP + GTP <=> ADP + GDP | cytosol | 2.7.4.10, 2.7.4.4 | 1169288.3.212_17.peg | -
ADNCYC: Adenylate Cyclase | ATP => 3,5-cyclic AMP(1-) + Diphosphate | cytosol | 4.6.1.1 | WMG_RS16055 or WMG_RS16055 | -
ADPRDP: ADPribose Diphosphatase | ADPribose + H2O => AMP + 2 H+ + alpha-D-Ribose 5-phosphate | cytosol | 3.6.1.13 | WMG_RS16170 | -
BPNT: 3, 5-Bisphosphate Nucleotidase | H2O + adenosine 3,5-bismonophosphate(4-) => AMP + phosphate | cytosol | 3.1.3.7, 3.1.3.97 | - | -
CYTDK1: ATPcytidine 5-Phosphotransferase | ATP + Cytidine => ADP + CMP + H+ | cytosol | 2.7.1.213, 2.7.1.48 | WMG_RS07140 | -
CYTDK2: cytidine kinase (GTP) | Cytidine + GTP => CMP + GDP + H+ | cytosol | 2.7.1.213, 2.7.1.48 | WMG_RS07140 | -
CYTK1: Cytidylate Kinase (CMP) | ATP + CMP <=> ADP + CDP | cytosol | 2.7.4.14, 2.7.4.25 | WMG_RS11870 | -
ADK5: adenylate kinase (CTP) | AMP + CTP <=> ADP + CDP | cytosol | - | 1169288.3.212_17.peg | -
NDPK3: Nucleoside-Diphosphate Kinase (ATP:CDP) | ATP + CDP <=> ADP + CTP | cytosol | 2.7.4.6 | WMG_RS09540 | -
RNTR3: ribonucleoside-triphosphate reductase (CTP) | CTP + Reduced thioredoxin => dCTP + H2O + Oxidized thioredoxin | cytosol | 1.17.4.2 | WMG_RS16430 | -
ADK8: adenylate kinase (dCTP) | AMP + dCTP <=> ADP + dCDP | cytosol | - | 1169288.3.212_17.peg | -
CYTK2: Cytidylate Kinase (dCMP) | ATP + dCMP <=> ADP + dCDP | cytosol | 2.7.4.13, 2.7.4.14, 2.7.4.25 | WMG_RS11870 | -
NDPK7: Nucleoside-Diphosphate Kinase (ATP:dCDP) | ATP + dCDP <=> ADP + dCTP | cytosol | 2.7.4.6 | WMG_RS09540 | -
RNDR3: Ribonucleoside-Diphosphate Reductase (CDP) | CDP + Reduced thioredoxin => dCDP + H2O + Oxidized thioredoxin | cytosol | 1.17.4.1 | WMG_RS06170 and (WMG_RS06180 or WMG_RS11585) and WMG_RS06175 | -
DURIK1: Deoxyuridine Kinase (ATP:Deoxyuridine) | ATP + Deoxyuridine => ADP + dUMP + H+ | cytosol | 2.7.1.145, 2.7.1.21 | WMG_RS15510 | -
TMDS: Thymidylate Synthase | dUMP + 5,10-Methylenetetrahydrofolate => 7,8-Dihydrofolate + dTMP | cytosol | 2.1.1.45 | 1169288.3.1599_20.peg | -
DTMPK: DTMP Kinase | ATP + dTMP => ADP + dTDP | cytosol | 2.7.4.12, 2.7.4.13, 2.7.4.9 | WMG_RS16505 | -
ADK10: adenylate kinase (dTTP) | AMP + dTTP <=> ADP + dTDP | cytosol | - | 1169288.3.212_17.peg | -
NDPK4: Nucleoside-Diphosphate Kinase (ATP:dTDP) | ATP + dTDP <=> ADP + dTTP | cytosol | 2.7.4.6 | WMG_RS09540 | -
DURIPP: Deoxyuridine Phosphorylase | Deoxyuridine + phosphate <=> 2-Deoxy-D-ribose 1-phosphate + uracil | cytosol | 2.4.2.1, 2.4.2.2, 2.4.2.3, 2.4.2.4 | (WMG_RS04600 or WMG_RS04605) or WMG_RS04550 | -
INSH: Inosine hydrolase | H2O + Inosine => Hypoxanthine + D-ribose | cytosol | 3.2.2.8 | WMG_RS13530 | -
NDPK1: Nucleoside-Diphosphate Kinase (ATP:GDP) | ATP + GDP <=> ADP + GTP | cytosol | 2.7.4.6 | WMG_RS09540 | -
NDPK2: Nucleoside-Diphosphate Kinase (ATP:UDP) | ATP + UDP <=> ADP + UTP | cytosol | 2.7.4.6 | 1169288.3.1123_16.peg | -
CTPS1: CTP Synthase (NH3) | ATP + Ammonium + UTP => ADP + CTP + 2 H+ + phosphate | cytosol | 6.3.4.2 | WMG_RS10165 | -
CYTDK4: UTPcytidine 5-phosphotransferase | Cytidine + UTP => CMP + H+ + UDP | cytosol | 2.7.1.48 | WMG_RS07140 | -
RNTR4: ribonucleoside-triphosphate reductase (UTP) | Reduced thioredoxin + UTP => dUTP + H2O + Oxidized thioredoxin | cytosol | 1.17.4.2 | WMG_RS16430 | -
ADK11: adenylate kinase (dUTP) | AMP + dUTP <=> ADP + dUDP | cytosol | - | 1169288.3.212_17.peg | -
NDPK6: Nucleoside-Diphosphate Kinase (ATP:dUDP) | ATP + dUDP <=> ADP + dUTP | cytosol | 2.7.4.6 | WMG_RS09540 | -
UTPATPT: Uridine triphosphate:AMP phosphotransferase | AMP + UTP <=> ADP + UDP | cytosol | 2.7.4.10 | 1169288.3.212_17.peg | -
NTD7: 5-Nucleotidase (AMP) | AMP + H2O => Adenosine + phosphate | cytosol | 3.1.3.5 | WMG_RS04215 | -
PUNP1: Purine-Nucleoside Phosphorylase (Adenosine) | Adenosine + phosphate <=> Adenine + alpha-D-Ribose 1-phosphate | cytosol | 2.4.2.1 | WMG_RS04600 or WMG_RS04605 | -
ADD: adenine deaminase | Adenine + H2O + H+ => Hypoxanthine + Ammonium | cytosol | 3.5.4.2 | WMG_RS10545 | -
PUNP7: Purine-Nucleoside Phosphorylase (Xanthosine) | phosphate + xanthosine <=> alpha-D-Ribose 1-phosphate + Xanthine | cytosol | 2.4.2.-, 2.4.2.1 | WMG_RS04605 or WMG_RS04600 | -
RNDR1: Ribonucleoside-Diphosphate Reductase (ADP) | ADP + Reduced thioredoxin => dADP + H2O + Oxidized thioredoxin | cytosol | 1.17.4.1 | WMG_RS06175 and (WMG_RS06180 or WMG_RS11585) and WMG_RS06170 | -
ADK7: adenylate kinase (dATP) | AMP + dATP <=> ADP + dADP | cytosol | - | 1169288.3.212_17.peg | -
GK2: guanylate kinase (GMPdATP) | dATP + GMP <=> dADP + GDP | cytosol | 2.7.4.8 | WMG_RS15700 or WMG_RS18225 | -
NDPK8: Nucleoside-Diphosphate Kinase (ATP:dADP) | ATP + dADP <=> ADP + dATP | cytosol | 2.7.4.6 | WMG_RS09540 | -
r0345: ATP:AMP Phosphotransferase Ec:2.7.4.11 | ATP + dAMP(2-) <=> ADP + dADP | cytosol | 2.7.4.11 | WMG_RS04790 | -
RNDR2: Ribonucleoside-Diphosphate Reductase (GDP) | GDP + Reduced thioredoxin => dGDP + H2O + Oxidized thioredoxin | cytosol | 1.17.4.1 | WMG_RS06170 and (WMG_RS06180 or WMG_RS11585) and WMG_RS06175 | -
ADK9: adenylate kinase (dGTP) | AMP + dGTP <=> ADP + dGDP | cytosol | - | 1169288.3.212_17.peg | -
DGK1: Deoxyguanylate Kinase (dGMP:ATP) | ATP + dGMP <=> ADP + dGDP | cytosol | 2.7.4.12, 2.7.4.13, 2.7.4.8 | WMG_RS18225 or WMG_RS15700 | -
NDPK5: Nucleoside-Diphosphate Kinase (ATP:dGDP) | ATP + dGDP <=> ADP + dGTP | cytosol | 2.7.4.6 | WMG_RS09540 | -
RNDR4: Ribonucleoside-Diphosphate Reductase (UDP) | Reduced thioredoxin + UDP => dUDP + H2O + Oxidized thioredoxin | cytosol | 1.17.4.1 | WMG_RS06170 and (WMG_RS11585 or WMG_RS06180) and WMG_RS06175 | -
RNTR1: ribonucleoside-triphosphate reductase (ATP) | ATP + Reduced thioredoxin => dATP + H2O + Oxidized thioredoxin | cytosol | 1.17.4.2 | WMG_RS16430 | -
RNTR2: ribonucleoside-triphosphate reductase (GTP) | GTP + Reduced thioredoxin => dGTP + H2O + Oxidized thioredoxin | cytosol | 1.17.4.2 | WMG_RS16430 | -
TMDK1: Thymidine Kinase (ATP:Thymidine) | ATP + Thymidine => ADP + dTMP + H+ | cytosol | 2.7.1.145, 2.7.1.21 | WMG_RS15510 | -
URIDK1: uridylate kinase (UMP) | ATP + UMP => ADP + UDP | cytosol | 2.7.4.22 | 1169288.3.2172_15.peg | -
ADSS: Adenylosuccinate Synthase | L-aspartate + GTP + IMP => N6-(1,2-Dicarboxyethyl)-AMP + GDP + 2 H+ + phosphate | cytosol | 6.3.4.4 | 1169288.3.57.peg | -
CYTDK3: ITPcytidine 5-phosphotransferase | Cytidine + ITP(3-) => CMP + H+ + IDP(3-) | cytosol | 2.7.4.14 | WMG_RS11870 | -
NDPK9: Nucleoside-Diphosphate Kinase (ATP:IDP) | ATP + IDP(3-) <=> ADP + ITP(3-) | cytosol | 2.7.4.6 | WMG_RS09540 | -
DADA: Deoxyadenosine Deaminase | 2-deoxyadenosine + H2O + H+ => Deoxyinosine + Ammonium | cytosol | 3.5.4.4 | WMG_RS04540 | -
DADNK: Deoxyadenosine Kinase | ATP + 2-deoxyadenosine => ADP + dAMP(2-) + H+ | cytosol | 2.7.1.145, 2.7.1.74, 2.7.1.76 | WMG_RS06745 and WMG_RS06745 | -
NTD6: 5-Nucleotidase (dAMP) | dAMP(2-) + H2O => 2-deoxyadenosine + phosphate | cytosol | 3.1.3.5, 3.1.3.89 | WMG_RS04215 | -
GK1: Guanylate Kinase (GMP:ATP) | ATP + GMP <=> ADP + GDP | cytosol | 2.7.4.8 | WMG_RS15700 or WMG_RS18225 | -
GMPR: GMP Reductase | GMP + 2 H+ + NADPH => IMP + NADP+ + Ammonium | cytosol | 1.7.1.7 | 1169288.3.2201.peg | -
IMPD: IMP Dehydrogenase | H2O + IMP + NAD+ => H+ + NADH + Xanthosine 5-phosphate | cytosol | 1.1.1.205 | 1169288.3.158_19.peg or 1169288.3.1914_19.peg | -
GMPS2: GMP Synthase | ATP + L-glutamine + H2O + Xanthosine 5-phosphate => AMP + L-glutamate + GMP + 2 H+ + Diphosphate | cytosol | 6.3.5.2 | 1169288.3.5_17.peg | -
NTD9: 5-Nucleotidase (GMP) | GMP + H2O => Guanosine + phosphate | cytosol | 3.1.3.5 | WMG_RS04215 | -
GNNUC: Guanosine ribohydrolase | Guanosine + H2O => Guanine + D-ribose | cytosol | 3.2.2.1 | WMG_RS13530 | -
NTD10: 5-Nucleotidase (XMP) | H2O + Xanthosine 5-phosphate => phosphate + xanthosine | cytosol | 3.1.3.5 | WMG_RS04215 | -
XTSNH: Xanthosine hydrolase | H2O + xanthosine => D-ribose + Xanthine | cytosol | 3.2.2.8 | WMG_RS13530 | -
NTD8: 5-Nucleotidase (dGMP) | dGMP + H2O => Deoxyguanosine + phosphate | cytosol | 3.1.3.5, 3.1.3.89 | WMG_RS04215 | -
r0456: ATP:Deoxyguanosine 5-Phosphotransferase | ATP + Deoxyguanosine => ADP + dGMP + H+ | cytosol | 2.7.1.113 | WMG_RS06745 and WMG_RS06745 | -

Genes: WMG_RS04215, WMG_RS16900, WMG_RS10545, 1169288.3.212_17.peg, WMG_RS04790, WMG_RS16055, WMG_RS16170, 1169288.3.57.peg, WMG_RS10165, WMG_RS07140, WMG_RS11870, WMG_RS04540, WMG_RS06745, WMG_RS18225, WMG_RS15700, WMG_RS16505, WMG_RS15510, WMG_RS04600, WMG_RS04605, WMG_RS04550, 1169288.3.2201.peg, 1169288.3.5_17.peg, WMG_RS13530, 1169288.3.158_19.peg, 1169288.3.1914_19.peg, WMG_RS09540, 1169288.3.1123_16.peg, WMG_RS06175, WMG_RS06180, WMG_RS11585, WMG_RS06170, WMG_RS16430, 1169288.3.1599_20.peg, 1169288.3.2172_15.peg